AGORA2 Staphylococcus epidermidis VCU081: Flavonoid, isoflavonoid, and polyphenol metabolism
Organism: Staphylococcus epidermidis VCU081
17 reactions and 16 genes.

reaction | equation | compartment | EC | gene rule | PMID
S-Adenosyl-L-methionine:zymosterol C-methyltransferase | S-Adenosyl-L-methionine + zymosterol <-> S-Adenosyl-L-homocysteine + Fecosterol + H+ | cytosol | - | EQW00_RS07065 or SEVCU081_RS06410 | -
S-Adenosyl-L-methionine: Cycloartenol Methyltransferase | S-Adenosyl-L-methionine + Cycloartenol <-> 24-Methylenecycloartanol + S-Adenosyl-L-homocysteine + H+ | cytosol | - | SEVCU081_RS06410 or EQW00_RS07065 | -
S-adenosyl-L-methionine:16-methoxy-2,3-dihydro-3-hydroxytabersonine N-methyltransferase | 16-Methoxy-2,3-dihydro-3-hydroxytabersonine + S-Adenosyl-L-methionine <-> S-Adenosyl-L-homocysteine + Deacetoxyvindoline + H+ | cytosol | - | panB or SEVCU081_RS01520 | -
Deoxylimonate A-ring-lactonohydrolase | Deoxylimonate + H2O <-> Deoxylimononic acid D-ring-lactone + H+ | cytosol | - | EQW00_RS05520 or EQW00_RS07735 or SEVCU081_RS05605 or SEVCU081_RS08625 | -
Gamma-Coniceine reductase | gamma-Coniceine + NADPH <-> Coniine + NADP+ | cytosol | - | WP_002438089.1 | -
hydroxycinnamoyl-CoA:anthocyanidin 3,5-diglucoside 5-O-glucoside-6-O-hydroxycinnamoyltransferase | Caffeoyl-CoA + Pelargonidin 3,5-di-beta-D-glucoside <-> CoA + H+ + Pelargonidin 3-glucoside 5-caffeoylglucoside | cytosol | - | SEVCU081_RS04720 | -
hydroxycinnamoyl-CoA:anthocyanidin 3,5-diglucoside 5-O-glucoside-6-O-hydroxycinnamoyltransferase | Caffeoyl-CoA + Delphinidin 3,5-diglucoside <-> CoA + Delphinidin 3-glucoside 5-caffoyl-glucoside + H+ | cytosol | - | SEVCU081_RS04720 | -
hydroxycinnamoyl-CoA:anthocyanidin 3,5-diglucoside 5-O-glucoside-6-O-hydroxycinnamoyltransferase | 4-coumaroyl-CoA(4-) + Pelargonidin 3,5-di-beta-D-glucoside <-> Pelargonidin 3-O-beta-D-glucoside 5-O-(6-coumaroyl-beta-D-glucoside) + CoA | cytosol | - | SEVCU081_RS04720 | -
hydroxycinnamoyl-CoA:anthocyanidin 3,5-diglucoside 5-O-glucoside-6-O-hydroxycinnamoyltransferase | 4-coumaroyl-CoA(4-) + Delphinidin 3,5-diglucoside <-> Delphinidin 3-O-beta-D-glucoside 5-O-(6-coumaroyl-beta-D-glucoside) + CoA | cytosol | - | SEVCU081_RS04720 | -
hydroxycinnamoyl-CoA:anthocyanidin 3,5-diglucoside 5-O-glucoside-6-O-hydroxycinnamoyltransferase | Caffeoyl-CoA + Cyanin <-> Cyanidin 3-glucoside 5-caffeoylglucoside + CoA + H+ | cytosol | - | SEVCU081_RS04720 | -
hydroxycinnamoyl-CoA:anthocyanidin 3,5-diglucoside 5-O-glucoside-6-O-hydroxycinnamoyltransferase | 4-coumaroyl-CoA(4-) + Cyanin <-> Cyanidin 3-O-beta-D-glucoside 5-O-(6-coumaroyl-beta-D-glucoside) + CoA | cytosol | - | SEVCU081_RS04720 | -
4-Methylumbelliferyl-acetate acylhydrolase | 4-Methylumbelliferyl acetate + H2O <-> Acetate + H+ + Hymecromone | cytosol | - | EQW00_RS09080 | -
(R)-mandelate:NAD+ 2-oxidoreductase | NAD+ + (R)-Mandelate <-> Benzoylformate + H+ + NADH | cytosol | - | SEVCU081_RS09450 or WP_002439689.1 | -
(R)-(+)-Citronellal:NAD+ Oxidoreductase | H2O + NAD+ + (R)-(+)-Citronellal <-> Citronellate + 2 H+ + NADH | cytosol | - | SEVCU081_RS09450 or WP_002439689.1 | -
(S)-(-)-Citronellal:NAD+ Oxidoreductase | H2O + NAD+ + (S)-3,7-Dimethyloct-6-enal <-> Citronellate + 2 H+ + NADH | cytosol | - | SEVCU081_RS09450 or WP_002439689.1 | -
violaxanthin-neoxanthin isomerase (epoxide-opening) | Violaxanthin <-> Neoxanthin | cytosol | - | SEVCU081_RS00785 or WP_002455906.1 or WP_002468863.1 | -
violaxanthin-neoxanthin isomerase (epoxide-opening) | 9-cis-Neoxanthin <-> 9-cis-Violaxanthin | cytosol | - | SEVCU081_RS00785 or WP_002468863.1 or WP_002455906.1 | -

Genes: EQW00_RS07065, SEVCU081_RS06410, EQW00_RS05520, EQW00_RS07735, SEVCU081_RS05605, SEVCU081_RS08625, WP_002438089.1, SEVCU081_RS04720, EQW00_RS09080, panB, SEVCU081_RS01520, SEVCU081_RS09450, WP_002439689.1, SEVCU081_RS00785, WP_002455906.1, WP_002468863.1